One subsystem of Lactobacillus brevis strain BDGP6 (Tjmoutinho/Lactobacillus), a genome-scale metabolic model of Levilactobacillus brevis: 4 reactions and 4 genes.
The model file names no subsystems; reactions are grouped by the subsystem or pathway that their identifiers have in BiGG, VMH, KEGG or MetaCyc, so a group may be only a fragment of its pathway.

- H2O + LacCer ⇌ Galactose + Glucocerebroside in the cytosol. beta-D-Galactosyl-1,4-beta-D-glucosylceramide galactohydrolase (EC 3.2.1.23), encoded by 1580_._171_._peg_._1517.
- H2O + LacCer ⇌ beta D-Galactose + Glucocerebroside in the cytosol. beta-D-Galactosyl-1,4-beta-D-glucosylceramide galactohydrolase (EC 3.2.1.23), encoded by 1580_._171_._peg_._1517.
- H2O + Sphingomyelin ⇌ H+ + Ceramide + Phosphocholine in the cytosol. Sphingomyelin cholinephosphohydrolase (EC 3.1.4.12), encoded by 1580_._171_._peg_._2037.
- Neu5Ac + Cerebroside ⇌ H2O + GM4 in the cytosol. Acylneuraminyl hydrolase (EC 3.2.1.18), encoded by 1580_._171_._peg_._1519 or 1580_._171_._peg_._2311.

Subsystem: Sphingolipid metabolism